One subsystem of SRR9220692.asm1 (Gibbons-Lab/2021_microbiome_course_data), a genome-scale metabolic model of an organism or community that the file does not name: 13 reactions and 13 genes.
The model file names no subsystems; reactions are grouped by the subsystem or pathway that their identifiers have in BiGG, VMH, KEGG or MetaCyc, so a group may be only a fragment of its pathway.

1. 3-sulfino-alanine transaminase (irreversible), EC 2.6.1.1
   3-Sulfino-L-alanine + 2-Oxoglutarate + H+ ⇌ 3-Sulfinopyruvate + L-Glutamate  (cytosol)
   Genes: k141_17_182

2. Alanyl aminopeptidase (cys-gly), EC 3.4.11.1, 3.4.11.2, 3.4.11.23, 3.4.13.-, 3.4.13.18
   Cys Gly + H2O → L-Cysteine + Glycine  (cytosol)
   Genes: k141_13_116 or k141_14_25

3. Cysteine Desulfhydrase, EC 4.4.1.1, 4.4.1.28, 4.4.1.8
   L-Cysteine + H2O → Hydrogen sulfide + Ammonium + Pyruvate  (cytosol)
   Genes: k141_19_17 or k141_19_189 or k141_19_40 or k141_6_55

4. Cysteine synthase, EC 2.5.1.47, 2.5.1.65
   O-Acetyl-L-serine + Hydrogen sulfide → Acetate + L-Cysteine + H+  (cytosol)
   Genes: k141_19_155 or k141_19_16

5. Cysteine desulfurase
   L-Cysteine ⇌ L-Alanine + Sulfur  (cytosol)
   Genes: k141_19_279

6. Cysteine transaminase, EC 2.6.1.1, 2.6.1.3
   2-Oxoglutarate + L-Cysteine → L-Glutamate + Mercaptopyruvate  (cytosol)
   Genes: k141_17_182 or k141_6_8

7. Cysteine synthase, EC 2.5.1.47, 2.5.1.65
   O-Acetyl-L-serine + Hydrogen sulfide → Acetate + L-Cysteine + H+  (cytosol)
   Genes: k141_19_16

8. ASPA2
   3-Sulfino-L-alanine + 2-Oxoglutarate + H+ → 3-Sulfinopyruvate + L-Glutamate  (cytosol)
   Genes: k141_17_182

9. Phosphoadenylyl-sulfate reductase (thioredoxin), EC 1.8.4.8
   3'-Phosphoadenylyl sulfate + Reduced thioredoxin → 2 H+ + Adenosine 3',5'-bisphosphate + Sulfite + Oxidized thioredoxin  (cytosol)
   Genes: k141_3_41

10. Serine O-acetyltransferase, EC 2.3.1.30
   Acetyl-CoA + L-Serine ⇌ O-Acetyl-L-serine + Coenzyme A  (cytosol)

11. Cysteine synthase  Thiosulfate, EC 2.5.1.47, 2.5.1.49, 4.2.99.8
   O-Acetyl-L-serine + Reduced thioredoxin + Thiosulfate → Acetate + L-Cysteine + H+ + Sulfite + Oxidized thioredoxin  (cytosol)
   Genes: k141_19_155 or k141_19_16

12. O-acetyl-L-serine sulfhydrylase, EC 2.5.1.47
   O-Acetyl-L-serine + Thiosulfate → Acetate + S-Sulfo-L-cysteine  (cytosol)
   Genes: k141_19_16 or k141_2_1

13. S-sulfo-L-cysteine sulfite lyase
   2 Reduced glutathione + S-Sulfo-L-cysteine → L-Cysteine + Oxidized glutathione + H+ + Sulfite  (cytosol)

Genes: k141_17_182, k141_19_155, k141_19_16, k141_13_116, k141_14_25, k141_19_17, k141_19_189, k141_19_40, k141_6_55, k141_19_279, k141_6_8, k141_3_41, k141_2_1

Subsystem: Cysteine Metabolism